Pantothenate and CoA biosynthesis in Xylanibacter rarus
Subsystem of 1676614.3 (emmamglass/ProbioticsAndWomensHealth), a genome-scale metabolic model of Xylanibacter rarus. It holds 13 reactions and 11 genes.
The model file names no subsystems; reactions are grouped by the subsystem or pathway that their identifiers have in BiGG, VMH, KEGG or MetaCyc, so a group may be only a fragment of its pathway.
Identifiers like pdt:Prede_0424 are KEGG genes, often of other species, which seem to stand in for this genome's matching genes.

1. CoA:apo-[acyl-carrier-protein] pantetheinephosphotransferase, EC 2.7.8.-, 2.7.8.7
   CoA + apo-ACP <=> Adenosine 3-5-bisphosphate + ACP  (cytosol)
   Genes: pdt:Prede_0424

2. Acetolactate Synthase, EC 2.2.1.6
   2 Pyruvate + H+ => ALCTT + CO2  (cytosol)
   Genes: pru:PRU_1076 or pru:PRU_1077

3. 2,3-Dihydroxy-3-Methylbutanoate:Nadp+ Oxidoreductase (Isomerizing), EC 1.1.1.86
   NADPH + H+ + ALCTT <=> NADP + 2,3-Dihydroxy-isovalerate  (cytosol)
   Genes: poc:NCTC13071_00844

4. 2,3-Dihydroxy-3-methylbutanoate hydro-lyase, EC 4.2.1.9
   2,3-Dihydroxy-isovalerate => H2O + 3-Methyl-2-oxobutanoate  (cytosol)
   Genes: pdt:Prede_0817

5. 3-CH3-2-OXOBUTANOATE-OH-CH3-XFER-RXN, EC 2.1.2.11
   H2O + 3-Methyl-2-oxobutanoate + 5-10-Methylenetetrahydrofolate <=> 2-Dehydropantoate + Tetrahydrofolate  (cytosol)
   Genes: bsa:Bacsa_1405

6. ATP:pantothenate 4'-phosphotransferase, EC 2.7.1.33, 2.7.1.34
   Pantetheine + ATP <=> Phosphopantetheine + ADP + H+  (cytosol)
   Genes: bcel:BcellWH2_04464 or peo:AS203_01615

7. Pantetheine-Phosphate Adenylyltransferase, EC 2.7.7.3
   ATP + Phosphopantetheine => PPi + Dephospho-CoA  (cytosol)
   Genes: peo:AS203_12010

8. Dephospho-Coa Kinase, EC 2.7.1.24
   Dephospho-CoA + ATP => ADP + CoA + H+  (cytosol)
   Genes: pdt:Prede_1602

9. ATP:pantothenate 4'-phosphotransferase, EC 2.7.1.33
   N-Pantothenoylcysteine + ATP <=> (R)-4'-Phosphopantothenoyl-L-cysteine + ADP + H+  (cytosol)
   Genes: bcel:BcellWH2_04464 or peo:AS203_01615

10. N-[(R)-4'-Phosphopantothenoyl]-L-cysteine carboxy-lyase, EC 4.1.1.36
   (R)-4'-Phosphopantothenoyl-L-cysteine + H+ => CO2 + Phosphopantetheine  (cytosol)
   Genes: poc:NCTC13071_01806

11. ATP:pantothenate 4-phosphotransferase
   PAN [extracellular] + H2O [cytosol] + ATP [cytosol] => ADP [cytosol] + Phosphate [cytosol] + H+ [cytosol] + PAN [cytosol]

12. ATP:pantothenate 4'-phosphotransferase, EC 2.7.1.33
   PAN + ATP <=> 4-phosphopantothenate + ADP + H+  (cytosol)
   Genes: bcel:BcellWH2_04464 or peo:AS203_01615

13. (R)-4'-Phosphopantothenate:L-Cysteine Ligase, EC 6.3.2.5
   4-phosphopantothenate + CTP + L-Cysteine => PPi + CMP + 2 H+ + (R)-4'-Phosphopantothenoyl-L-cysteine  (cytosol)
   Genes: poc:NCTC13071_01806